AGORA2 Bacteroides dorei CL03T12C01, a genome-scale metabolic model of Bacteroides dorei CL03T12C01: subsystems with one or two reactions

Zeatin biosynthesis
1. 2-Isopentenyl-diphosphate:ATP delta2-isopentenyltransferase (2IPDPIPT)
   ATP + Dimethylallyl diphosphate + proton ⇌ Isopentenyladenosine-5-triphosphate + Diphosphate  (cytosol)
   Genes: ABI39_RS02700 or WP_007840849.1
2. 2-Isopentenyl-diphosphate:ADP delta2-isopentenyltransferase (IPDPIPT)
   ADP + Dimethylallyl diphosphate + proton ⇌ Isopnetenyladenosine-5-diphosphate + Diphosphate  (cytosol)
   Genes: ABI39_RS02700 or WP_007840849.1

Phosphonate and phosphinate metabolism
1. 2 aminoethylphosphonate pyruvate transaminase (AEPPT), EC 2.6.1.37
   (2-Aminoethyl)phosphonate + Pyruvate → L-alanine + Phosphonoacetaldehyde  (cytosol)
   Genes: ABI39_RS15035

Ether lipid metabolism
1. Acyl-CoA:1-O-alk-1-enyl-glycero-3-phosphocholine 2-O-acyltransferase (AGPCAT)
   Acyl coenzyme A + 1-Alkenylglycerophosphocholine ⇌ Choline plasmalogen + Coenzyme A + proton  (cytosol)
   Genes: kbl

Stilbene, coumarine and lignin synthesis
1. Beta-D-Glucosyl-2-Coumarinate Glucohydrolase (BDG2HCGHD), EC 3.2.1.21
   cis-beta-D-Glucosyl-2-hydroxycinnamate + Water → cis-2-coumarate + D-glucose + proton  (cytosol)
   Genes: ABI39_RS21310 or WP_007853770.1 or WP_007855353.1 or ABI39_RS03440

Atrazine degradation
1. biuret amidohydrolase (BUAMDH)
   Biuret + Water ⇌ Allophanate + Ammonium  (cytosol)
   Genes: ABI39_RS20935 or def
2. Biuret amidohydrolase (BURTADH)
   Biuret + Water + proton ⇌ Carbon dioxide + Ammonium + Urea  (cytosol)
   Genes: def or ABI39_RS20935

Transport, extracellular
1. Benzamide diffusion extracellular to periplasm (BZAMtex)
   Benzamide [extracellular space] ⇌ Benzamide [periplasm]

C5-branched dibasic acid metabolism
1. (3S)-citryl-CoA oxaloacetate-lyase (acetyl-CoA-forming) (CCOAOAAL)
   (3S)-Citryl-CoA ⇌ Acetyl-CoA + proton + Oxaloacetate  (cytosol)
   Genes: WP_007853845.1 or ABI39_RS11240

Toluene degradation
1. 4-Carboxymethyl-4-methylbut-2-en-1,4-olide methylmutase (CMMBMM)
   4-Methylmuconolactone ⇌ 3-Methylmuconolactone  (cytosol)
   Genes: purE

Vitamin C metabolism
1. 2, 3-Dioxo-L-Gulonate Decarboxylase (L-Lyxonate-Forming) (DOGULND1), EC 4.1.1.-
   (4R,5S)-4,5,6-trihydroxy-2,3-dioxohexanoate + Water → Carbon dioxide + L-lyxonate  (cytosol)
   Genes: WP_007842370.1
2. 2, 3-Dioxo-L-Gulonate Decarboxylase (L-Xylonate-Forming) (DOGULND2), EC 4.1.1.-
   (4R,5S)-4,5,6-trihydroxy-2,3-dioxohexanoate + Water → Carbon dioxide + L-xylonate  (cytosol)
   Genes: WP_007842370.1

Squalene and cholesterol synthesis
1. (2E,6E)-farnesyl-diphosphate diphosphate-lyase(alpha-farnesene-forming) (FDPDPL)
   Farnesyl diphosphate ⇌ alpha-Farnesene + Diphosphate  (cytosol)
   Genes: ABI39_RS12645 or aroC
2. Mevalonate Kinase (ATP) Cytosol (MEVK1c)
   ATP + (R)-mevalonate → (R)-5-phosphonatomevalonate(3-) + ADP + proton  (cytosol)
   Genes: ABI39_RS08235 or ABI39_RS05105 or WP_007847668.1

Heparan sulfate degradation
1. B-galactosidase (Lactulose) (GALASE_LACTL)
   Water + Lactulose → D-Fructose + D-Galactose  (cytosol)
   Genes: 997877.3.1712_12.peg or 997877.3.2628_12.peg or 997877.3.912_12.peg

tRNA Charging
1. Glutamyl-tRNA synthetase (GLUTRS), EC 6.1.1.17
   ATP + L-glutamate + tRNA (Glu) → AMP + L-Glutamyl-tRNA(Glu) + Diphosphate  (cytosol)
   Genes: ABI39_RS07750

Geraniol degradation
1. geranial:NAD+ oxidoreductase (GRNLOR)
   Water + Nicotinamide adenine dinucleotide + trans-Citral ⇌ Geranic acid + 2 proton + Nicotinamide adenine dinucleotide - reduced  (cytosol)
   Genes: ABI39_RS01110 or GKD17_RS17250
2. 3-hydroxy-3-(4-methylpent-3-en-1-yl)glutaryl-CoA acetate-lyase (HMPGCOAAL)
   3-Hydroxy-3-(4-methylpent-3-en-1-yl)glutaryl-CoA ⇌ 7-Methyl-3-oxo-6-octenoyl-CoA + Acetate  (cytosol)
   Genes: WP_005839718.1 or ABI39_RS21190

Tetrahydrobiopterin metabolism
1. GTP Cyclohydrolase I (GTPCI), EC 3.5.4.16
   GTP + Water → 7,8-dihydroneopterin 3-triphosphate(4-) + Formate + proton  (cytosol)
   Genes: 997877.3.4449_1.peg

Nitrogen metabolism
1. NADH:hydroxylamine oxidoreductase (HAMNOR)
   Water + Nicotinamide adenine dinucleotide + Ammonium ⇌ 2 proton + Hydroxylamine + Nicotinamide adenine dinucleotide - reduced  (cytosol)
   Genes: hcp or ABI39_RS14910

Glycosphingolipid metabolism
1. Beta-Galactosidase (HMR_0819), EC 3.2.1.23
   gibberellin A1(1-) + Water → GA2 + D-Galactose  (cytosol)
   Genes: ABI39_RS19110 or ABI39_RS14600 or galB or ABI39_RS02150 or WP_007856314.1 or ABI39_RS09130 or ABI39_RS13530 or WP_007848267.1 or ABI39_RS04030 or WP_007856148.1 or ABI39_RS08585 or WP_007847900.1 or WP_007853410.1 or WP_007840419.1 or WP_007855247.1 or ABI39_RS21285 or ABI39_RS06615 or GKD17_RS04415 or ABI39_RS00995 or ABI39_RS13485 or WP_007852574.1 or GKD17_RS07690 or ABI39_RS00675 or WP_007856084.1 or ABI39_RS04555 or ABI39_RS09135 or ABI39_RS02795 or GKD17_RS17125 or ABI39_RS02570 or GKD17_RS18205 or ABI39_RS10915 or ABI39_RS00990 or ABI39_RS01000 or ABI39_RS10700 or ABI39_RS05720 or WP_032951021.1 or ABI39_RS03050 or GKD17_RS18615 or ABI39_RS04090 or ABI39_RS00880 or ABI39_RS13525 or ABI39_RS08955

Arachidonic acid metabolism
1. Glutathione Peroxidase (HMR_0960), EC 1.11.1.9
   5(S)-HPETE(1-) + 2 Reduced glutathione → 5(S)-HETE + Oxidized glutathione + Water  (cytosol)
   Genes: GKD17_RS12310

Bile acid synthesis
1. Propanoyl Coenzyme A C-Acyltransferase cytosolic (HMR_1710c)
   3a,7a-Dihydroxy-5b-24-oxocholestanoyl-CoA + Coenzyme A → chenodeoxycholoyl coenzyme a + Propanoyl-CoA  (cytosol)
   Genes: ABI39_RS20500
2. Alcohol Dehydrogenase Bile Acid Biosynthesis (r0739)
   Nicotinamide adenine dinucleotide + 5beta-cholestane-3alpha,7alpha,26-triol ⇌ proton + Nicotinamide adenine dinucleotide - reduced + 3alpha,7alpha-dihydroxy-5beta-cholestan-26-al  (cytosol)
   Genes: WP_007845947.1 or ABI39_RS07615 or GKD17_RS19940 or ABI39_RS03515

Taurine and hypotaurine metabolism
1. 3-Sulfoalanine Carboxy-Lyase (LCYSTCBOXL), EC 4.1.1.15, 4.1.1.29
   L-cysteate(1-) + proton → Carbon dioxide + Taurine  (cytosol)
   Genes: speA
2. L-arginine:taurine amidinotransferase (TAUAT)
   L-arginine + Taurine ⇌ Ornithine + Taurocyamine  (cytosol)
   Genes: ABI39_RS17385

Histone phosphorylation
1. [Protein]-L-serine epimerase (LSERE)
   Protein serine ⇌ [Protein]-D-serine  (cytosol)
   Genes: ABI39_RS07035 or WP_032947951.1
2. ATP:protein-L-histidine N(pi)-phosphotransferase (PHPT)
   ATP + Protein histidine → ADP + proton + Protein N-pros-phosphohistidine  (cytosol)
   Genes: GKD17_RS18765 or ABI39_RS02735

Limonene and pinene degradation
1. cis-2-Methyl-5-isopropylhexa-2,5-dienal dehydrogenase (MIPHDDH)
   cis-2-Methyl-5-isopropylhexa-2,5-dienal + Water + Nicotinamide adenine dinucleotide ⇌ cis-2-Methyl-5-isopropylhexa-2,5-dienoic acid + 2 proton + Nicotinamide adenine dinucleotide - reduced  (cytosol)
   Genes: ABI39_RS01110 or GKD17_RS17250
2. trans-2-Methyl-5-isopropylhexa-2,5-dienal dehydrogenase (TMIPHDH)
   Water + Nicotinamide adenine dinucleotide + trans-2-Methyl-5-isopropylhexa-2,5-dienal ⇌ 2 proton + Nicotinamide adenine dinucleotide - reduced + trans-2-Methyl-5-isopropylhexa-2,5-dienoic acid  (cytosol)
   Genes: GKD17_RS17250 or ABI39_RS01110

Primary amine metabolism
1. N-Methyl-2-oxoglutaramate methylamidohydrolase (MOGMAH)
   Water + N-Methyl-2-oxoglutaramate ⇌ 2-Oxoglutarate + methylammonium  (cytosol)
   Genes: GKD17_RS07200

Chloroalkane and chloroalkene degradation
1. 3-oxopropanoate synthase (MSAS), EC 4.1.1.-
   Acetaldehyde + Carbon dioxide → proton + 3-oxopropanoate  (cytosol)
   Genes: WP_007842370.1

O-glycan degradation
1. Sialidase, Cytosol (Neu2) (NEU23)
   GT1b + Water → N-acetylneuraminate + GD1b  (cytosol)
   Genes: WP_007855486.1 or ABI39_RS00690 or ABI39_RS07155 or WP_007839541.1

Naphthalene degradation
1. Spore photoproduct lyase (EC 4.1.99.-) (NP2MSUCCS)
   2-Methylnaphthalene + Fumarate → Naphthyl-2-methyl-succinic acid  (cytosol)
   Genes: ribB

Oxalate metabolism
1. Oxalate:CoA ligase (AMP-forming) (OXACOAL), EC 6.2.1.8
   ATP + Coenzyme A + proton + oxalate(2-) ⇌ AMP + oxalyl-CoA + Diphosphate  (cytosol)
   Genes: ABI39_RS15670

Aminophosphonate metabolism
1. phosphonoacetaldehyde hydrolase (PACTH), EC 3.11.1.1
   Water + Phosphonoacetaldehyde → Acetaldehyde + hydrogenphosphate  (cytosol)
   Genes: phnX or ABI39_RS15040

Oxidative phosphorylation
1. Inorganic Diphosphatase (PPA), EC 3.6.1.1
   Water + Diphosphate → proton + 2 hydrogenphosphate  (cytosol)
2. Inorganic Triphosphatase (PPA2), EC 3.6.1.25
   Water + triphosphate(5-) → proton + hydrogenphosphate + Diphosphate  (cytosol)

Porphyrin and chlorophyll metabolism
1. pheophorbide-a hydrolase (decarboxylating) (PPAH)
   Water + Pheophorbide a ⇌ Carbon dioxide + methanol + Pyropheophorbide a  (cytosol)
   Genes: ABI39_RS09165 or ABI39_RS09060 or ABI39_RS09105 or ABI39_RS00870 or ABI39_RS00900 or ABI39_RS10295 or ABI39_RS01005 or ABI39_RS08630 or GKD17_RS17140 or GKD17_RS17010

Lipoate metabolism
1. RE1944 (RE1944C), EC 2.3.1.65
   ATP + Lipoate ⇌ lipoyl-AMP(1-) + Diphosphate  (cytosol)
   Genes: ABI39_RS10390

Isoquinoline alkaloid biosynthesis
1. (R)-reticuline:NADP+ oxidoreductase (RTCLNOR)
   1,2-Dehydroreticulinium + Nicotinamide adenine dinucleotide phosphate - reduced ⇌ Nicotinamide adenine dinucleotide phosphate + (R)-Reticuline  (cytosol)
   Genes: GKD17_RS11800
2. S-Adenosyl-L-methionine:unsaturated-phospholipid methyltransferase (SALMMT)
   S-Adenosyl-L-methionine + Phospholipid olefinic fatty acid ⇌ S-Adenosyl-L-homocysteine + proton + Phospholipid methylene fatty acid  (cytosol)
   Genes: ABI39_RS12670

Carbon fixation in photosynthetic organisms
1. Sedoheptulose 1,7-bisphosphate 1-phosphohydrolase (S17BPH)
   Water + Sedoheptulose 1,7-bisphosphate → hydrogenphosphate + Sedoheptulose 7-phosphate  (cytosol)
   Genes: ABI39_RS11845

ROS detoxification
1. Superoxide Dismutase (SPODM), EC 1.15.1.1
   2 proton + 2 superoxide → Hydrogen peroxide + O2  (cytosol)
   Genes: ABI39_RS17740
2. hydrogen peroxide reductase (thioredoxin) (THIORDXi), EC 1.11.1.7
   Hydrogen peroxide + Reduced thioredoxin → 2 Water + Oxidized thioredoxin  (cytosol)
   Genes: ABI39_RS02235 or ABI39_RS11865 or ABI39_RS16675 or ABI39_RS04835 or ABI39_RS09540

D-Arginine and D-ornithine metabolism
1. D-threo-2,4-diaminopentanoate:NAD+ oxidoreductase (deaminating) (TDAPNTOR)
   2,4-Diaminopentanoate + Water + Nicotinamide adenine dinucleotide ⇌ 2-Amino-4-oxopentanoate + proton + Nicotinamide adenine dinucleotide - reduced + Ammonium  (cytosol)
   Genes: GKD17_RS02020
2. D-threo-2,4-diaminopentanoate:NADP+ oxidoreductase(phosphorylating) (TDAPOR)
   2,4-Diaminopentanoate + Water + Nicotinamide adenine dinucleotide phosphate ⇌ 2-Amino-4-oxopentanoate + proton + Nicotinamide adenine dinucleotide phosphate - reduced + Ammonium  (cytosol)
   Genes: GKD17_RS02020

CoA catabolism
1. ATP:Pantothenate 4-Phosphotransferase (r0679), EC 2.7.1.33
   N-[(R)-pantothenoyl]-L-cysteinate + ATP ⇌ N-((R)-4-Phosphopantothenoyl)-L-cysteine + ADP + proton  (cytosol)
   Genes: WP_007844286.1